Plant polysaccharide degradation in Carnobacterium maltaricum DSM 20722
Subsystem of AGORA2 Carnobacterium maltaricum DSM 20722, a genome-scale metabolic model of Carnobacterium maltaricum DSM 20722, version 2.01. It holds 5 reactions and 4 genes.
Reactions are grouped by the subsystem they have in other AGORA2 strains.

1. a-galactosidase (stachyose) (STYSGH), EC 3.2.1.22
   H2O + Stachyose <-> D-Galactose + Raffinose  (cytoplasm)
   Genes: IV75_RS13110

2. Raffinose galactohydrolase (RAFGH), EC 3.2.1.22
   H2O + Raffinose -> D-Galactose + Sucrose  (cytoplasm)
   Genes: IV75_RS13110

3. sucrose hydrolyzing enzyme (SUCR), EC 3.2.1.26
   H2O + Sucrose -> D-Fructose + D-glucose  (cytoplasm)
   Genes: IV75_RS13650

4. raffinose hydrolyzing enzyme (RAFH), EC 3.2.1.26
   H2O + Raffinose -> D-Fructose + Melibiose  (cytoplasm)
   Genes: IV75_RS08470 or IV75_RS05945

5. a-galactosidase (melibiose) (GALS3), EC 3.2.1.22
   H2O + Melibiose -> D-Galactose + D-glucose  (cytoplasm)
   Genes: IV75_RS13110